De Novo Triacylglycerol Biosynthesis TG(24:0/24:0/18:1(11Z)) (SMP0020201, PW021076)

Organism: Homo sapiens
Category: Metabolic

Summary
A triglyceride (TG, triacylglycerol, TAG, or triacylglyceride) is an ester derived from glycerol and three fatty acids. Triglycerides are the main constituents of body fat in humans and other animals, as well as vegetable fat. They are also present in the blood to enable the bidirectional transference of adipose fat and blood glucose from the liver, and are a major component of human skin oils. (Wikipedia) De novo biosynthesis of triglycerides is also known as the phosphatidic acid pathway, and it is mainly associated with the liver and adipose tissue. All membrane-localized enzymes are coloured dark green in the image. First, dihydroxyacetone phosphate (or glycerone phosphate) from glycolysis is used by the cytosolic enzyme glycerol-3-phosphate dehydrogenase [NAD(+)] to synthesize sn-glycerol 3-phosphate. Second, the mitochondrial outer membrane enzyme glycerol-3-phosphate acyltransferase esterifies an acyl-group to the sn-1 position of sn-glycerol 3-phosphate to form 1-acyl-sn-glycerol 3-phosphate (lysophosphatidic acid or LPA). The next three steps are localized to the endoplasmic reticulum membrane. The enzyme 1-acyl-sn-glycerol-3-phosphate acyltransferase converts LPA into phosphatidic acid (1,2-diacyl-sn-glycerol 3-phosphate) by esterifying an acyl-group to the sn-2 position of the glycerol backbone. Next, magnesium-dependent phosphatidate phosphatase catalyzes the conversion of phosphatidic acid into diacylglycerol. Last, the enzyme diacylglycerol O-acyltransferase synthesizes triacylglycerol from diacylglycerol and a fatty acyl-CoA.

Proteins
Glycerol-3-phosphate acyltransferase 1, mitochondrial (GPAM, Q9HCL2); Glycerol-3-phosphate dehydrogenase [NAD(+)], cytoplasmic (GPD1, P21695); 1-acyl-sn-glycerol-3-phosphate acyltransferase alpha (AGPAT1, Q99943); Diacylglycerol O-acyltransferase 1 (DGAT1, O75907); Phosphatidate phosphatase LPIN1 (LPIN1, Q14693)

Metabolites
Coenzyme A; DG(24:0/24:0/0:0); Dihydroxyacetone phosphate; Glycerol 3-phosphate; Hydrogen Ion; LPA(24:0/0:0); NAD; NADH; PA(24:0/24:0); Phosphate; TG(24:0/24:0/18:1(11Z)); Tetracosanoyl-CoA; Water; cis-Vaccenoyl-CoA

Steps
1. NADH + Dihydroxyacetone phosphate + Hydrogen Ion => NAD + Glycerol 3-phosphate; enzyme: Glycerol-3-phosphate dehydrogenase [NAD(+)], cytoplasmic (GPD1)
2. Tetracosanoyl-CoA + Glycerol 3-phosphate => Coenzyme A + LPA(24:0/0:0); enzyme: Glycerol-3-phosphate acyltransferase 1, mitochondrial (GPAM)
3. Tetracosanoyl-CoA + LPA(24:0/0:0) => Coenzyme A + PA(24:0/24:0); enzyme: 1-acyl-sn-glycerol-3-phosphate acyltransferase alpha (AGPAT1)
4. Water + PA(24:0/24:0) => DG(24:0/24:0/0:0) + Phosphate; enzyme: Phosphatidate phosphatase LPIN1 (LPIN1)
5. DG(24:0/24:0/0:0) + cis-Vaccenoyl-CoA => Coenzyme A + TG(24:0/24:0/18:1(11Z)); enzyme: Diacylglycerol O-acyltransferase 1 (DGAT1)

Linked pathways
Glycolysis via Dihydroxyacetone phosphate

References
PMID 18238778, PMID 21873652, PMID 16214399, PMID 8944226, PMID 24549054, PMID 7772607, PMID 14702039, PMID 17974005